One subsystem of iECSP_1301 (pascalaldo/bigg_models_data), a genome-scale metabolic model of an organism or community that the file does not name: 9 reactions and 8 genes.
The model file names no subsystems; reactions are grouped by the subsystem or pathway that their identifiers have in BiGG, VMH, KEGG or MetaCyc, so a group may be only a fragment of its pathway.

1. Aminoacetone:oxygen oxidoreductase(deaminating)(flavin-containing), EC 1.4.3.21, 1.4.3.4, 1.4.3.6
   Aminoacetone + H2O + O2 => Hydrogen peroxide + Methylglyoxal + Ammonium  (cytosol)

2. aldose reductase (methylglyoxal), EC 1.1.1, 1.1.1.-
   H+ + Methylglyoxal + Nicotinamide adenine dinucleotide phosphate - reduced => Acetol + Nicotinamide adenine dinucleotide phosphate  (cytosol)
   Genes: ECSP_3988 or ECSP_0206 or ECSP_2353 or ECSP_3979

3. glyoxalase III, EC 4.2.1.130
   H2O + Methylglyoxal => H+ + D-Lactate  (cytosol)

4. D-Lactaldehyde:NAD+ 1-oxidoreductase, EC 1.1.1.78, 1.1.1.79
   H+ + Methylglyoxal + Nicotinamide adenine dinucleotide - reduced => D-Lactaldehyde + Nicotinamide adenine dinucleotide  (cytosol)
   Genes: ECSP_5015

5. lacaldehyde reductase (R-propane-1,2-diol forming), EC 1.1.1.77
   H+ + D-Lactaldehyde + Nicotinamide adenine dinucleotide - reduced <=> (R)-Propane-1,2-diol + Nicotinamide adenine dinucleotide  (cytosol)

6. L-Lactaldehyde:NADP+ 1-oxidoreductase, EC 1.1.1.283, 1.2.1.49
   H+ + Methylglyoxal + Nicotinamide adenine dinucleotide phosphate - reduced => L-Lactaldehyde + Nicotinamide adenine dinucleotide phosphate  (cytosol)

7. lactoylglutathione lyase, EC 4.4.1.5
   Reduced glutathione + Methylglyoxal => (R)-S-Lactoylglutathione  (cytosol)
   Genes: ECSP_2216

8. hydroxyacylglutathione hydrolase, EC 3.1.2.6
   H2O + (R)-S-Lactoylglutathione => Reduced glutathione + H+ + D-Lactate  (cytosol)
   Genes: ECSP_0211

9. methylglyoxal synthase, EC 4.2.3.3
   Dihydroxyacetone phosphate => Methylglyoxal + Phosphate  (cytosol)
   Genes: ECSP_1069

Genes: ECSP_3988, ECSP_0206, ECSP_2353, ECSP_3979, ECSP_0211, ECSP_5015, ECSP_2216, ECSP_1069

Subsystem: Methylglyoxal Metabolism